SRR9220605.asm1 (Gibbons-Lab/2021_microbiome_course_data): Glutamate metabolism
Organism: an organism or community that the file does not name
9 reactions and 17 genes.
The model file names no subsystems; reactions are grouped by the subsystem or pathway that their identifiers have in BiGG, VMH, KEGG or MetaCyc, so a group may be only a fragment of its pathway.

reaction | equation | compartment | EC | gene rule | PMID
Glutaminase | L-Glutamine + H2O => L-Glutamate + Ammonium | periplasm | 1.4.1.13, 1.4.7.1, 3.5.1.2, 3.5.1.38, 4.3.3.6, 6.3.4.2, 6.3.5.2, 6.3.5.4, 6.3.5.5 | k141_53_719 | -
UDP N acetylglucosamine diphosphorylase | N-Acetyl-D-glucosamine 1-phosphate + H+ + UTP <=> Diphosphate + UDP-N-acetyl-D-galactosamine | cytosol | 2.7.7.23 | k141_393_249 | -
Glutamine synthetase | ATP + L-Glutamate + Ammonium => ADP + L-Glutamine + H+ + Phosphate | cytosol | 6.3.1.2 | k141_191_91 | -
Glutaminase | L-Glutamine + H2O => L-Glutamate + Ammonium | cytosol | 1.4.1.13, 1.4.7.1, 3.5.1.2, 3.5.1.38, 4.3.3.6, 6.3.4.2, 6.3.5.2, 6.3.5.4, 6.3.5.5 | k141_132_172 or k141_132_407 or k141_330_30 or k141_53_14 or k141_63_155 or k141_63_156 | -
Glutamate Decarboxylase | L-Glutamate + H+ => 4-Aminobutanoate + CO2 | cytosol | 4.1.1.15 | k141_216_80 or k141_53_347 | -
Glutamate dehydrogenase  NAD | L-Glutamate + H2O + Nicotinamide adenine dinucleotide <=> 2-Oxoglutarate + H+ + Nicotinamide adenine dinucleotide - reduced + Ammonium | cytosol | 1.4.1.2, 1.4.1.3, 1.4.1.4 | k141_53_724 | -
Glutamate dehydrogenase (NADP) | L-Glutamate + H2O + Nicotinamide adenine dinucleotide phosphate <=> 2-Oxoglutarate + H+ + Nicotinamide adenine dinucleotide phosphate - reduced + Ammonium | cytosol | 1.4.1.13, 1.4.1.3, 1.4.1.4 | k141_53_724 or (k141_260_119 and k141_260_120) | -
Glutamate synthase  NADH2 | 2-Oxoglutarate + L-Glutamine + H+ + Nicotinamide adenine dinucleotide - reduced => 2 L-Glutamate + Nicotinamide adenine dinucleotide | cytosol | 1.4.1.14 | k141_260_119 or k141_53_14 or k141_53_167 or (k141_260_119 and k141_53_14) or (k141_259_26 and k141_260_119 and k141_93_68) | -
Glutamate synthase (NADPH) | 2-Oxoglutarate + L-Glutamine + H+ + Nicotinamide adenine dinucleotide phosphate - reduced => 2 L-Glutamate + Nicotinamide adenine dinucleotide phosphate | cytosol | 1.4.1.13 | k141_260_119 or k141_260_120 or k141_53_14 or k141_53_167 or (k141_260_119 and k141_260_120) or (k141_260_119 and k141_53_14) | -